1965664.0 (lanl/friendlyNets): Riboflavin metabolism
Organism: Flavonifractor sp. An9
9 reactions and 5 genes.
The model file names no subsystems; reactions are grouped by the subsystem or pathway that their identifiers have in BiGG, VMH, KEGG or MetaCyc, so a group may be only a fragment of its pathway.

1. D-ribulose 5-phosphate formate-lyase (L-3,4-dihydroxybutan-2-one 4-phosphate-forming) (rxn05040_c0), EC 4.1.99.12
   D-Ribulose5-phosphate → Formate + 3-4-dihydroxy-2-butanone4-phosphate + H+  (cytosol)
   Genes: WP_087399211.1

2. 5-amino-6-(D-ribitylamino)uracil butanedionetransferase (rxn03080_c0), EC 2.5.1.78
   4--1-D-Ribitylamino-5-aminouracil + 3-4-dihydroxy-2-butanone4-phosphate → 6-7-Dimethyl-8--1-D-ribityllumazine + 2 H2O + Phosphate + H+  (cytosol)
   Genes: WP_087188224.1

3. 6,7-Dimethyl-8-(1-D-ribityl)lumazine:6,7-dimethyl-8-(1-D-ribityl)lumazine 2,3-butanediyltransferase (rxn00048_c0), EC 2.5.1.9
   H+ + 2 6-7-Dimethyl-8--1-D-ribityllumazine → Riboflavin + 4--1-D-Ribitylamino-5-aminouracil  (cytosol)
   Genes: WP_087399212.1

4. ATP:riboflavin 5'-phosphotransferase (rxn00392_c0), EC 2.7.1.26
   Riboflavin + ATP → ADP + FMN + H+  (cytosol)
   Genes: WP_087188582.1

5. ATP:FMN adenylyltransferase (rxn00122_c0), EC 2.7.7.2
   ATP + FMN → FAD + PPi  (cytosol)
   Genes: WP_087188582.1

6. GTP 7,8-8,9-dihydrolase (diphosphate-forming) (rxn00300_c0), EC 3.5.4.25
   GTP + 3 H2O → 2,5-Diamino-6-(5'-phosphoribosylamino)-4-pyrimidineone + PPi + Formate + 3 H+  (cytosol)
   Genes: WP_087399211.1

7. 2,5-Diamino-6-hydroxy-4-(5-phosphoribosylamino)-pyrimidine 2-aminohydrolase (rxn02475_c0), EC 3.5.4.26
   H2O + H+ + 2,5-Diamino-6-(5'-phosphoribosylamino)-4-pyrimidineone → 5-Amino-6--5-phosphoribosylaminouracil + NH3  (cytosol)
   Genes: WP_087399213.1

8. 5-amino-6-(5-phosphoribitylamino)uracil:NADP+ 1'-oxidoreductase (rxn02474_c0), EC 1.1.1.193
   5-Amino-6--5-phosphoribitylaminouracil + NADP ⇌ NADPH + H+ + 5-Amino-6--5-phosphoribosylaminouracil  (cytosol)
   Genes: WP_087399213.1

9. 2,5-diamino-6-ribitylamino-4(3H)-pyrimidinone 5'-phosphate deaminase (rxn10506_c0), EC 3.5.4.-
   2,5-diamino-6-ribitylamino-4(3H)-pyrimidinone 5'-phosphate + H2O + H+ → NH3 + 5-Amino-6--5-phosphoribitylaminouracil  (cytosol)
   Genes: WP_087399213.1